A KEGG organism pathway
Organism: Porphyromonas gingivalis W83 (Prokaryotes > Bacteria > Bacteroidota > Porphyromonas)
Genes are placed on KEGG's reference pathway by orthology. The organism may not use every step.

Reactions
* Digalactosylceramide => Galactosylceramide. Digalactosylceramide + H2O <=> Galactosylceramide + D-Galactose (R04019, EC 3.2.1.22). Catalysed by alpha-galactosidase: PG_0085.
* Lactosylceramide => Glucosylceramide. Lactosylceramide + H2O <=> Glucosylceramide + D-Galactose (R03355, EC 3.2.1.23). Catalysed by beta-galactosidase: lacZ-1 (PG_0665), lacZ-2 (PG_0896).
* Gangliotriaosylceramide-II3 sulfate => Lactosylceramide sulfate. Gangliotriaosylceramide-II3 sulfate + H2O <=> Lactosylceramide sulfate + N-Acetyl-D-galactosamine (R12963, EC 3.2.1.52). Catalysed by hexosaminidase: nahA (PG_0043).
* GM4 => Galactosylceramide. Galactosylceramide + N-Acetylneuraminate <=> GM4 + H2O (R04018, EC 3.2.1.18). Catalysed by sialidase-1: PG_0352.
* Globoside => alpha-D-Galactosyl-(1->4)-beta-D-galactosyl-(1->4)-beta-D-glucosyl-(1<->1)-ceramide. alpha-D-Galactosyl-(1->4)-beta-D-galactosyl-(1->4)-beta-D-glucosyl-(1<->1)-ceramide + N-Acetyl-D-galactosamine <=> Globoside + H2O (R04184, EC 3.2.1.52). Catalysed by hexosaminidase: nahA.
* alpha-D-Galactosyl-(1->4)-beta-D-galactosyl-(1->4)-beta-D-glucosyl-(1<->1)-ceramide => Lactosylceramide. alpha-D-Galactosyl-(1->4)-beta-D-galactosyl-(1->4)-beta-D-glucosyl-(1<->1)-ceramide + H2O <=> D-Galactose + Lactosylceramide (R03618, EC 3.2.1.22). Catalysed by alpha-galactosidase: PG_0085.
* N-Acetyl-D-galactosaminyl-(N-acetylneuraminyl)-D-galactosyl-D-glucosylceramide => GM3. N-Acetyl-D-galactosaminyl-(N-acetylneuraminyl)-D-galactosyl-D-glucosylceramide + H2O <=> GM3 + N-Acetyl-D-galactosamine (R04586, EC 3.2.1.52). Catalysed by hexosaminidase: nahA.
* GM3 => Lactosylceramide. Lactosylceramide + N-Acetylneuraminate <=> GM3 + H2O (R03491, EC 3.2.1.18). Catalysed by sialidase-1: PG_0352.
* GA2 => Lactosylceramide. GA2 + H2O <=> Lactosylceramide + N-Acetyl-D-galactosamine (R03492, EC 3.2.1.52). Catalysed by hexosaminidase: nahA.

The pathway described above: Sphingolipid metabolism - Porphyromonas gingivalis W83
KEGG pathway pgi00600
Class: Metabolism > Lipid metabolism
